Cardiolipin Biosynthesis CL(20:2(11Z,14Z)/14:0/20:3(11Z,14Z,17Z)/18:4(6Z,9Z,12Z,15Z)) (SMP0307272)

Organism: Mus musculus
Category: Metabolite Pathway / Metabolic

Description
Cardiolipin (CL) is an important component of the inner mitochondrial membrane where it constitutes about 20% of the total lipid composition. It is essential for the optimal function of numerous enzymes that are involved in mitochondrial energy metabolism (Wikipedia). Cardiolipin biosynthesis occurs mainly in the mitochondria, but there also exists an alternative synthesis route for CDP-diacylglycerol that takes place in the endoplasmic reticulum. This second route may supplement this pathway. All membrane-localized enzymes are coloured dark green in the image. First, dihydroxyacetone phosphate (or glycerone phosphate) from glycolysis is used by the cytosolic enzyme glycerol-3-phosphate dehydrogenase [NAD(+)] to synthesize sn-glycerol 3-phosphate. Second, the mitochondrial outer membrane enzyme glycerol-3-phosphate acyltransferase esterifies an acyl-group to the sn-1 position of sn-glycerol 3-phosphate to form 1-acyl-sn-glycerol 3-phosphate (lysophosphatidic acid or LPA). Third, the enzyme 1-acyl-sn-glycerol-3-phosphate acyltransferase converts LPA into phosphatidic acid (PA or 1,2-diacyl-sn-glycerol 3-phosphate) by esterifying an acyl-group to the sn-2 position of the glycerol backbone. PA is then transferred to the inner mitochondrial membrane to continue cardiolipin synthesis. Fourth, magnesium-dependent phosphatidate cytidylyltransferase catalyzes the conversion of PA into CDP-diacylglycerol. Fifth, CDP-diacylglycerol--glycerol-3-phosphate 3-phosphatidyltransferase synthesizes phosphatidylglycerophosphate (PGP). Sixth, phosphatidylglycerophosphatase and protein-tyrosine phosphatase dephosphorylates PGP to form phosphatidylglycerol (PG). Last, cardiolipin synthase catalyzes the synthesis of cardiolipin by transferring a phosphatidyl group from a second CDP-diacylglycerol to PG. It requires a divalent metal cation cofactor.

Reactions among these elements
1. Dihydroxyacetone phosphate + NADH => Glycerol 3-phosphate + NAD; enzyme: Glycerol-3-phosphate dehydrogenase [NAD(+)], cytoplasmic (Gpd1)
2. Eicosadienoyl-CoA + Glycerol 3-phosphate => Coenzyme A + LysoPA(20:2(11Z,14Z)/0:0); enzyme: Glycerol-3-phosphate acyltransferase (Gpam)

Proteins
Glycerol-3-phosphate dehydrogenase [NAD(+)], cytoplasmic (Gpd1, P13707); Glycerol-3-phosphate dehydrogenase [NAD(+)], cytoplasmic (Gpd1, Q5DTS5); 1-Acyl-sn-glycerol-3-phosphate acyltransferase epsilon (Agpat5, Q9D1E8); 1-acyl-sn-glycerol-3-phosphate acyltransferase epsilon (Agpat5, Q8CGN6); Phosphatidate cytidylyltransferase 2 (Cds2, Q99L43); Phosphatidate cytidylyltransferase 2 (Cds2, Q6NSU1); CDP-diacylglycerol--glycerol-3-phosphate 3-phosphatidyltransferase, mitochondrial (Pgs1, Q8BHF7); CDP-diacylglycerol--glycerol-3-phosphate 3-phosphatidyltransferase, mitochondrial (Pgs1, Q8R4R7); Phosphatidylglycerophosphatase and protein-tyrosine phosphatase 1 (Ptpmt1, Q66GT5); Phosphatidylglycerophosphatase and protein-tyrosine phosphatase 1 (Ptpmt1, Q9D622); Glycerol-3-phosphate acyltransferase; Cardiolipin synthase

Genes in the diagram
Gpam, Crls1

Metabolites
Coenzyme A; Cytidine monophosphate; Cytidine triphosphate; Dihydroxyacetone phosphate; Eicosadienoyl-CoA; Glycerol 3-phosphate; Hydrogen Ion; LysoPA(20:2(11Z,14Z)/0:0); NAD; NADH; PA(20:2(11Z,14Z)/14:0); PG(16:0/16:0); Phosphate; Pyrophosphate; Tetradecanoyl-CoA ; Water

References
PMID 3027100, PMID 3755721, PMID 3015943, PMID 1721057, PMID 16682971, PMID 16141072